tarmodelcandida only guolv (hongzhonglu/AlphaGEM): Glycerolipid metabolism (part 1 of 3)
Organism: an organism or community that the file does not name
325 reactions and 23 genes.

reaction | equation | compartment | EC | gene rule | PMID
r_0164: alcohol dehydrogenase (glycerol, NADP) | D-glyceraldehyde + H+ + NADPH → glycerol + NADP(+) | cytosol | 1.1.1.-, 1.1.1.21 | Q5ADT3 or A0A1D8PNK3 | 12210903
r_0487: glycerol dehydrogenase (NADP-dependent) | glycerol + NADP(+) → glycerone + H+ + NADPH | cytosol | 1.1.1.156 | Q5ADT3 | 11113971
r_0354: dihydroxyacetone kinase | ATP + glycerone → ADP + dihydroxyacetone phosphate + H+ | cytosol | 2.7.1.28, 2.7.1.29 | A0A1D8PEI2 | -
r_0488: glycerol kinase | ATP + glycerol → ADP + glycerol 3-phosphate + H+ | cytosol | 2.7.1.30 | Q59KQ1 | -
r_0489: glycerol-3-phosphatase | glycerol 3-phosphate + H2O → glycerol + phosphate | cytosol | 3.1.3.21 | Q5A7M9 | -
r_2308: glycerol-3-phosphate acyltransferase (16:0), ER membrane | 2 H+ + palmitoyl-CoA + glycerol 3-phosphate → coenzyme A + 1-acyl-sn-glycerol 3-phosphate (16:0) | erm | 2.3.1.15, 2.3.1.42 | A0A1D8PJ38 | 22345606
r_2332: 1-acyl-sn-glycerol-3-phosphate acyltransferase (1-16:0, 2-16:1), ER membrane | palmitoleoyl-CoA(4-) + 1-acyl-sn-glycerol 3-phosphate (16:0) → coenzyme A + phosphatidate (1-16:0, 2-16:1) | erm | 2.3.1.23, 2.3.1.51 | A0A1D8PHX1 | 22345606
r_2333: 1-acyl-sn-glycerol-3-phosphate acyltransferase (1-16:0, 2-18:1), ER membrane | oleoyl-CoA + 1-acyl-sn-glycerol 3-phosphate (16:0) → coenzyme A + phosphatidate (1-16:0, 2-18:1) | erm | 2.3.1.23, 2.3.1.51 | Q5AEL8 or A0A1D8PHX1 | 22345606
r_2309: glycerol-3-phosphate acyltransferase (16:1), ER membrane | 2 H+ + palmitoleoyl-CoA(4-) + glycerol 3-phosphate → coenzyme A + 1-acyl-sn-glycerol 3-phosphate (16:1) | erm | 2.3.1.15, 2.3.1.42 | A0A1D8PJ38 | 22345606
r_2334: 1-acyl-sn-glycerol-3-phosphate acyltransferase (1-16:1, 2-16:1), ER membrane | palmitoleoyl-CoA(4-) + 1-acyl-sn-glycerol 3-phosphate (16:1) → coenzyme A + phosphatidate (1-16:1, 2-16:1) | erm | 2.3.1.23, 2.3.1.51 | A0A1D8PHX1 | 22345606
r_2335: 1-acyl-sn-glycerol-3-phosphate acyltransferase (1-16:1, 2-18:1), ER membrane | oleoyl-CoA + 1-acyl-sn-glycerol 3-phosphate (16:1) → coenzyme A + phosphatidate (1-16:1, 2-18:1) | erm | 2.3.1.23, 2.3.1.51 | Q5AEL8 or A0A1D8PHX1 | 22345606
r_2312: dihydroxyacetone phosphate acyltransferase (16:0), ER membrane | 2 H+ + palmitoyl-CoA + dihydroxyacetone phosphate → coenzyme A + acylglycerone phosphate (16:0) | erm | 2.3.1.15, 2.3.1.42 | A0A1D8PJ38 | 22345606
r_2313: dihydroxyacetone phosphate acyltransferase (16:1), ER membrane | 2 H+ + palmitoleoyl-CoA(4-) + dihydroxyacetone phosphate → coenzyme A + acylglycerone phosphate (16:1) | erm | 2.3.1.15, 2.3.1.42 | A0A1D8PJ38 | 22345606
r_2336: 1-acyl-sn-glycerol-3-phosphate acyltransferase (1-18:0, 2-16:1), ER membrane | palmitoleoyl-CoA(4-) + 1-acyl-sn-glycerol 3-phosphate (18:0) → coenzyme A + phosphatidate (1-18:0, 2-16:1) | erm | 2.3.1.23, 2.3.1.51 | A0A1D8PHX1 | 22345606
r_2337: 1-acyl-sn-glycerol-3-phosphate acyltransferase (1-18:0, 2-18:1), ER membrane | oleoyl-CoA + 1-acyl-sn-glycerol 3-phosphate (18:0) → coenzyme A + phosphatidate (1-18:0, 2-18:1) | erm | 2.3.1.23, 2.3.1.51 | Q5AEL8 or A0A1D8PHX1 | 22345606
r_2338: 1-acyl-sn-glycerol-3-phosphate acyltransferase (1-18:1, 2-16:1), ER membrane | palmitoleoyl-CoA(4-) + 1-acyl-sn-glycerol 3-phosphate (18:1) → coenzyme A + phosphatidate (1-18:1, 2-16:1) | erm | 2.3.1.23, 2.3.1.51 | A0A1D8PHX1 | 22345606
r_2339: 1-acyl-sn-glycerol-3-phosphate acyltransferase (1-18:1, 2-18:1), ER membrane | oleoyl-CoA + 1-acyl-sn-glycerol 3-phosphate (18:1) → coenzyme A + phosphatidate (1-18:1, 2-18:1) | erm | 2.3.1.23, 2.3.1.51 | Q5AEL8 or A0A1D8PHX1 | 22345606
r_2340: 1-acyl-sn-glycerol-3-phosphate acyltransferase (1-16:0, 2-18:1), lipid particle | oleoyl-CoA + 1-acyl-sn-glycerol 3-phosphate (16:0) → coenzyme A + phosphatidate (1-16:0, 2-18:1) | lp | 2.3.1.51, 3.1.1.3 | Q5AEL8 or A0A1D8PIX8 or Q5AM72 | 22345606
r_2341: 1-acyl-sn-glycerol-3-phosphate acyltransferase (1-16:1, 2-18:1), lipid particle | oleoyl-CoA + 1-acyl-sn-glycerol 3-phosphate (16:1) → coenzyme A + phosphatidate (1-16:1, 2-18:1) | lp | 2.3.1.51, 3.1.1.3 | Q5AEL8 or A0A1D8PIX8 or Q5AM72 | 22345606
r_2342: 1-acyl-sn-glycerol-3-phosphate acyltransferase (1-18:0, 2-18:1), lipid particle | oleoyl-CoA + 1-acyl-sn-glycerol 3-phosphate (18:0) → coenzyme A + phosphatidate (1-18:0, 2-18:1) | lp | 2.3.1.51, 3.1.1.3 | Q5AEL8 or A0A1D8PIX8 or Q5AM72 | 22345606
r_2343: 1-acyl-sn-glycerol-3-phosphate acyltransferase (1-18:1, 2-18:1), lipid particle | oleoyl-CoA + 1-acyl-sn-glycerol 3-phosphate (18:1) → coenzyme A + phosphatidate (1-18:1, 2-18:1) | lp | 2.3.1.51, 3.1.1.3 | Q5AEL8 or A0A1D8PIX8 or Q5AM72 | 22345606
r_2368: diacylglycerol acyltransferase (1-16:0, 2-16:1, 3-16:0), ER membrane | palmitoyl-CoA + diglyceride (1-16:0, 2-16:1) → coenzyme A + triglyceride (1-16:0, 2-16:1, 3-16:0) | erm | 2.3.1.20, 2.3.1.22, 2.3.1.26 | Q59Z52 or Q59SS8 | 22345606
r_2369: diacylglycerol acyltransferase (1-16:0, 2-18:1, 3-16:0), ER membrane | palmitoyl-CoA + diglyceride (1-16:0, 2-18:1) → coenzyme A + triglyceride (1-16:0, 2-18:1, 3-16:0) | erm | 2.3.1.20, 2.3.1.22, 2.3.1.26 | Q59Z52 or Q59SS8 | 22345606
r_2370: diacylglycerol acyltransferase (1-16:1, 2-16:1, 3-16:0), ER membrane | palmitoyl-CoA + diglyceride (1-16:1, 2-16:1) → coenzyme A + triglyceride (1-16:1, 2-16:1, 3-16:0) | erm | 2.3.1.20, 2.3.1.22, 2.3.1.26 | Q59Z52 or Q59SS8 | 22345606
r_2371: diacylglycerol acyltransferase (1-16:1, 2-18:1, 3-16:0), ER membrane | palmitoyl-CoA + diglyceride (1-16:1, 2-18:1) → coenzyme A + triglyceride (1-16:1, 2-18:1, 3-16:0) | erm | 2.3.1.20, 2.3.1.22, 2.3.1.26 | Q59Z52 or Q59SS8 | 22345606
r_2372: diacylglycerol acyltransferase (1-18:0, 2-16:1, 3-16:0), ER membrane | palmitoyl-CoA + diglyceride (1-18:0, 2-16:1) → coenzyme A + triglyceride (1-18:0, 2-16:1, 3-16:0) | erm | 2.3.1.20, 2.3.1.22, 2.3.1.26 | Q59Z52 or Q59SS8 | 22345606
r_2373: diacylglycerol acyltransferase (1-18:0, 2-18:1, 3-16:0), ER membrane | palmitoyl-CoA + diglyceride (1-18:0, 2-18:1) → coenzyme A + triglyceride (1-18:0, 2-18:1, 3-16:0) | erm | 2.3.1.20, 2.3.1.22, 2.3.1.26 | Q59Z52 or Q59SS8 | 22345606
r_2374: diacylglycerol acyltransferase (1-18:1, 2-16:1, 3-16:0), ER membrane | palmitoyl-CoA + diglyceride (1-18:1, 2-16:1) → coenzyme A + triglyceride (1-18:1, 2-16:1, 3-16:0) | erm | 2.3.1.20, 2.3.1.22, 2.3.1.26 | Q59Z52 or Q59SS8 | 22345606
r_2375: diacylglycerol acyltransferase (1-18:1, 2-18:1, 3-16:0), ER membrane | palmitoyl-CoA + diglyceride (1-18:1, 2-18:1) → coenzyme A + triglyceride (1-18:1, 2-18:1, 3-16:0) | erm | 2.3.1.20, 2.3.1.22, 2.3.1.26 | Q59Z52 or Q59SS8 | 22345606
r_2376: diacylglycerol acyltransferase (1-16:0, 2-16:1, 3-16:1), ER membrane | palmitoleoyl-CoA(4-) + diglyceride (1-16:0, 2-16:1) → coenzyme A + triglyceride (1-16:0, 2-16:1, 3-16:1) | erm | 2.3.1.20, 2.3.1.22, 2.3.1.26 | Q59Z52 or Q59SS8 | 22345606
r_2884: PE (1-16:0, 2-16:1) diacylglycerol (1-16:0, 2-16:1) acyltransferase, ER membrane | diglyceride (1-16:0, 2-16:1) + phosphatidylethanolamine (1-16:0, 2-16:1) ⇌ triglyceride (1-16:0, 2-16:1, 3-16:1) + 1-acylglycerophosphoethanolamine (16:0) | erm | 2.3.1.158 | A0A1D8PCB0 | 22345606
r_2885: PE (1-16:1, 2-16:1) diacylglycerol (1-16:0, 2-16:1) acyltransferase, ER membrane | diglyceride (1-16:0, 2-16:1) + phosphatidylethanolamine (1-16:1, 2-16:1) ⇌ triglyceride (1-16:0, 2-16:1, 3-16:1) + 1-acylglycerophosphoethanolamine (16:1) | erm | 2.3.1.158 | A0A1D8PCB0 | 22345606
r_2886: PE (1-18:0, 2-16:1) diacylglycerol (1-16:0, 2-16:1) acyltransferase, ER membrane | diglyceride (1-16:0, 2-16:1) + phosphatidylethanolamine (1-18:0, 2-16:1) ⇌ triglyceride (1-16:0, 2-16:1, 3-16:1) + 1-acylglycerophosphoethanolamine (18:0) | erm | 2.3.1.158 | A0A1D8PCB0 | 22345606
r_2887: PE (1-18:1, 2-16:1) diacylglycerol (1-16:0, 2-16:1) acyltransferase, ER membrane | diglyceride (1-16:0, 2-16:1) + phosphatidylethanolamine (1-18:1, 2-16:1) ⇌ triglyceride (1-16:0, 2-16:1, 3-16:1) + 1-acylglycerophosphoethanolamine (18:1) | erm | 2.3.1.158 | A0A1D8PCB0 | 22345606
r_2948: PC (1-16:0, 2-16:1) diacylglycerol (1-16:0, 2-16:1) acyltransferase, ER membrane | diglyceride (1-16:0, 2-16:1) + phosphatidylcholine (1-16:0, 2-16:1) ⇌ triglyceride (1-16:0, 2-16:1, 3-16:1) + 1-acylglycerophosphocholine (16:0) | erm | 2.3.1.158 | A0A1D8PCB0 | 22345606
r_2949: PC (1-16:1, 2-16:1) diacylglycerol (1-16:0, 2-16:1) acyltransferase, ER membrane | diglyceride (1-16:0, 2-16:1) + phosphatidylcholine (1-16:1, 2-16:1) ⇌ triglyceride (1-16:0, 2-16:1, 3-16:1) + 1-acylglycerophosphocholine (16:1) | erm | 2.3.1.158 | A0A1D8PCB0 | 22345606
r_2950: PC (1-18:0, 2-16:1) diacylglycerol (1-16:0, 2-16:1) acyltransferase, ER membrane | diglyceride (1-16:0, 2-16:1) + phosphatidylcholine (1-18:0, 2-16:1) ⇌ triglyceride (1-16:0, 2-16:1, 3-16:1) + 1-acylglycerophosphocholine (18:0) | erm | 2.3.1.158 | A0A1D8PCB0 | 22345606
r_2951: PC (1-18:1, 2-16:1) diacylglycerol (1-16:0, 2-16:1) acyltransferase, ER membrane | diglyceride (1-16:0, 2-16:1) + phosphatidylcholine (1-18:1, 2-16:1) ⇌ triglyceride (1-16:0, 2-16:1, 3-16:1) + 1-acylglycerophosphocholine (18:1) | erm | 2.3.1.158 | A0A1D8PCB0 | 22345606
r_2955: PC (1-18:1, 2-18:1) diacylglycerol (1-16:0, 2-16:1) acyltransferase, ER membrane | diglyceride (1-16:0, 2-16:1) + phosphatidylcholine (1-18:1, 2-18:1) ⇌ triglyceride (1-16:0, 2-16:1, 3-18:1) + 1-acylglycerophosphocholine (18:1) | erm | 2.3.1.158 | A0A1D8PCB0 | 22345606
r_2888: PE (1-16:0, 2-18:1) diacylglycerol (1-16:0, 2-16:1) acyltransferase, ER membrane | diglyceride (1-16:0, 2-16:1) + phosphatidylethanolamine (1-16:0, 2-18:1) ⇌ triglyceride (1-16:0, 2-16:1, 3-18:1) + 1-acylglycerophosphoethanolamine (16:0) | erm | 2.3.1.158 | A0A1D8PCB0 | 22345606
r_2889: PE (1-16:1, 2-18:1) diacylglycerol (1-16:0, 2-16:1) acyltransferase, ER membrane | diglyceride (1-16:0, 2-16:1) + phosphatidylethanolamine (1-16:1, 2-18:1) ⇌ triglyceride (1-16:0, 2-16:1, 3-18:1) + 1-acylglycerophosphoethanolamine (16:1) | erm | 2.3.1.158 | A0A1D8PCB0 | 22345606
r_2890: PE (1-18:0, 2-18:1) diacylglycerol (1-16:0, 2-16:1) acyltransferase, ER membrane | diglyceride (1-16:0, 2-16:1) + phosphatidylethanolamine (1-18:0, 2-18:1) ⇌ triglyceride (1-16:0, 2-16:1, 3-18:1) + 1-acylglycerophosphoethanolamine (18:0) | erm | 2.3.1.158 | A0A1D8PCB0 | 22345606
r_2891: PE (1-18:1, 2-18:1) diacylglycerol (1-16:0, 2-16:1) acyltransferase, ER membrane | diglyceride (1-16:0, 2-16:1) + phosphatidylethanolamine (1-18:1, 2-18:1) ⇌ triglyceride (1-16:0, 2-16:1, 3-18:1) + 1-acylglycerophosphoethanolamine (18:1) | erm | 2.3.1.158 | A0A1D8PCB0 | 22345606
r_2952: PC (1-16:0, 2-18:1) diacylglycerol (1-16:0, 2-16:1) acyltransferase, ER membrane | diglyceride (1-16:0, 2-16:1) + phosphatidylcholine (1-16:0, 2-18:1) ⇌ triglyceride (1-16:0, 2-16:1, 3-18:1) + 1-acylglycerophosphocholine (16:0) | erm | 2.3.1.158 | A0A1D8PCB0 | 22345606
r_2953: PC (1-16:1, 2-18:1) diacylglycerol (1-16:0, 2-16:1) acyltransferase, ER membrane | diglyceride (1-16:0, 2-16:1) + phosphatidylcholine (1-16:1, 2-18:1) ⇌ triglyceride (1-16:0, 2-16:1, 3-18:1) + 1-acylglycerophosphocholine (16:1) | erm | 2.3.1.158 | A0A1D8PCB0 | 22345606
r_2954: PC (1-18:0, 2-18:1) diacylglycerol (1-16:0, 2-16:1) acyltransferase, ER membrane | diglyceride (1-16:0, 2-16:1) + phosphatidylcholine (1-18:0, 2-18:1) ⇌ triglyceride (1-16:0, 2-16:1, 3-18:1) + 1-acylglycerophosphocholine (18:0) | erm | 2.3.1.158 | A0A1D8PCB0 | 22345606
r_2958: PC (1-18:0, 2-16:1) diacylglycerol (1-16:1, 2-16:1) acyltransferase, ER membrane | diglyceride (1-16:1, 2-16:1) + phosphatidylcholine (1-18:0, 2-16:1) ⇌ triglyceride (1-16:1, 2-16:1, 3-16:1) + 1-acylglycerophosphocholine (18:0) | erm | 2.3.1.158 | A0A1D8PCB0 | 22345606
r_2892: PE (1-16:0, 2-16:1) diacylglycerol (1-16:1, 2-16:1) acyltransferase, ER membrane | diglyceride (1-16:1, 2-16:1) + phosphatidylethanolamine (1-16:0, 2-16:1) ⇌ triglyceride (1-16:1, 2-16:1, 3-16:1) + 1-acylglycerophosphoethanolamine (16:0) | erm | 2.3.1.158 | A0A1D8PCB0 | 22345606
r_2893: PE (1-16:1, 2-16:1) diacylglycerol (1-16:1, 2-16:1) acyltransferase, ER membrane | diglyceride (1-16:1, 2-16:1) + phosphatidylethanolamine (1-16:1, 2-16:1) ⇌ triglyceride (1-16:1, 2-16:1, 3-16:1) + 1-acylglycerophosphoethanolamine (16:1) | erm | 2.3.1.158 | A0A1D8PCB0 | 22345606
r_2894: PE (1-18:0, 2-16:1) diacylglycerol (1-16:1, 2-16:1) acyltransferase, ER membrane | diglyceride (1-16:1, 2-16:1) + phosphatidylethanolamine (1-18:0, 2-16:1) ⇌ triglyceride (1-16:1, 2-16:1, 3-16:1) + 1-acylglycerophosphoethanolamine (18:0) | erm | 2.3.1.158 | A0A1D8PCB0 | 22345606
r_2895: PE (1-18:1, 2-16:1) diacylglycerol (1-16:1, 2-16:1) acyltransferase, ER membrane | diglyceride (1-16:1, 2-16:1) + phosphatidylethanolamine (1-18:1, 2-16:1) ⇌ triglyceride (1-16:1, 2-16:1, 3-16:1) + 1-acylglycerophosphoethanolamine (18:1) | erm | 2.3.1.158 | A0A1D8PCB0 | 22345606
r_2956: PC (1-16:0, 2-16:1) diacylglycerol (1-16:1, 2-16:1) acyltransferase, ER membrane | diglyceride (1-16:1, 2-16:1) + phosphatidylcholine (1-16:0, 2-16:1) ⇌ triglyceride (1-16:1, 2-16:1, 3-16:1) + 1-acylglycerophosphocholine (16:0) | erm | 2.3.1.158 | A0A1D8PCB0 | 22345606
r_2957: PC (1-16:1, 2-16:1) diacylglycerol (1-16:1, 2-16:1) acyltransferase, ER membrane | diglyceride (1-16:1, 2-16:1) + phosphatidylcholine (1-16:1, 2-16:1) ⇌ triglyceride (1-16:1, 2-16:1, 3-16:1) + 1-acylglycerophosphocholine (16:1) | erm | 2.3.1.158 | A0A1D8PCB0 | 22345606
r_2959: PC (1-18:1, 2-16:1) diacylglycerol (1-16:1, 2-16:1) acyltransferase, ER membrane | diglyceride (1-16:1, 2-16:1) + phosphatidylcholine (1-18:1, 2-16:1) ⇌ triglyceride (1-16:1, 2-16:1, 3-16:1) + 1-acylglycerophosphocholine (18:1) | erm | 2.3.1.158 | A0A1D8PCB0 | 22345606
r_2963: PC (1-18:1, 2-18:1) diacylglycerol (1-16:1, 2-16:1) acyltransferase, ER membrane | diglyceride (1-16:1, 2-16:1) + phosphatidylcholine (1-18:1, 2-18:1) ⇌ triglyceride (1-16:1, 2-16:1, 3-18:1) + 1-acylglycerophosphocholine (18:1) | erm | 2.3.1.158 | A0A1D8PCB0 | 22345606
r_2896: PE (1-16:0, 2-18:1) diacylglycerol (1-16:1, 2-16:1) acyltransferase, ER membrane | diglyceride (1-16:1, 2-16:1) + phosphatidylethanolamine (1-16:0, 2-18:1) ⇌ triglyceride (1-16:1, 2-16:1, 3-18:1) + 1-acylglycerophosphoethanolamine (16:0) | erm | 2.3.1.158 | A0A1D8PCB0 | 22345606
r_2897: PE (1-16:1, 2-18:1) diacylglycerol (1-16:1, 2-16:1) acyltransferase, ER membrane | diglyceride (1-16:1, 2-16:1) + phosphatidylethanolamine (1-16:1, 2-18:1) ⇌ triglyceride (1-16:1, 2-16:1, 3-18:1) + 1-acylglycerophosphoethanolamine (16:1) | erm | 2.3.1.158 | A0A1D8PCB0 | 22345606
r_2898: PE (1-18:0, 2-18:1) diacylglycerol (1-16:1, 2-16:1) acyltransferase, ER membrane | diglyceride (1-16:1, 2-16:1) + phosphatidylethanolamine (1-18:0, 2-18:1) ⇌ triglyceride (1-16:1, 2-16:1, 3-18:1) + 1-acylglycerophosphoethanolamine (18:0) | erm | 2.3.1.158 | A0A1D8PCB0 | 22345606
r_2899: PE (1-18:1, 2-18:1) diacylglycerol (1-16:1, 2-16:1) acyltransferase, ER membrane | diglyceride (1-16:1, 2-16:1) + phosphatidylethanolamine (1-18:1, 2-18:1) ⇌ triglyceride (1-16:1, 2-16:1, 3-18:1) + 1-acylglycerophosphoethanolamine (18:1) | erm | 2.3.1.158 | A0A1D8PCB0 | 22345606
r_2960: PC (1-16:0, 2-18:1) diacylglycerol (1-16:1, 2-16:1) acyltransferase, ER membrane | diglyceride (1-16:1, 2-16:1) + phosphatidylcholine (1-16:0, 2-18:1) ⇌ triglyceride (1-16:1, 2-16:1, 3-18:1) + 1-acylglycerophosphocholine (16:0) | erm | 2.3.1.158 | A0A1D8PCB0 | 22345606
r_2961: PC (1-16:1, 2-18:1) diacylglycerol (1-16:1, 2-16:1) acyltransferase, ER membrane | diglyceride (1-16:1, 2-16:1) + phosphatidylcholine (1-16:1, 2-18:1) ⇌ triglyceride (1-16:1, 2-16:1, 3-18:1) + 1-acylglycerophosphocholine (16:1) | erm | 2.3.1.158 | A0A1D8PCB0 | 22345606
r_2962: PC (1-18:0, 2-18:1) diacylglycerol (1-16:1, 2-16:1) acyltransferase, ER membrane | diglyceride (1-16:1, 2-16:1) + phosphatidylcholine (1-18:0, 2-18:1) ⇌ triglyceride (1-16:1, 2-16:1, 3-18:1) + 1-acylglycerophosphocholine (18:0) | erm | 2.3.1.158 | A0A1D8PCB0 | 22345606
r_2966: PC (1-18:0, 2-16:1) diacylglycerol (1-18:0, 2-16:1) acyltransferase, ER membrane | diglyceride (1-18:0, 2-16:1) + phosphatidylcholine (1-18:0, 2-16:1) ⇌ triglyceride (1-18:0, 2-16:1, 3-16:1) + 1-acylglycerophosphocholine (18:0) | erm | 2.3.1.158 | A0A1D8PCB0 | 22345606
r_2900: PE (1-16:0, 2-16:1) diacylglycerol (1-18:0, 2-16:1) acyltransferase, ER membrane | diglyceride (1-18:0, 2-16:1) + phosphatidylethanolamine (1-16:0, 2-16:1) ⇌ triglyceride (1-18:0, 2-16:1, 3-16:1) + 1-acylglycerophosphoethanolamine (16:0) | erm | 2.3.1.158 | A0A1D8PCB0 | 22345606
r_2901: PE (1-16:1, 2-16:1) diacylglycerol (1-18:0, 2-16:1) acyltransferase, ER membrane | diglyceride (1-18:0, 2-16:1) + phosphatidylethanolamine (1-16:1, 2-16:1) ⇌ triglyceride (1-18:0, 2-16:1, 3-16:1) + 1-acylglycerophosphoethanolamine (16:1) | erm | 2.3.1.158 | A0A1D8PCB0 | 22345606
r_2902: PE (1-18:0, 2-16:1) diacylglycerol (1-18:0, 2-16:1) acyltransferase, ER membrane | diglyceride (1-18:0, 2-16:1) + phosphatidylethanolamine (1-18:0, 2-16:1) ⇌ triglyceride (1-18:0, 2-16:1, 3-16:1) + 1-acylglycerophosphoethanolamine (18:0) | erm | 2.3.1.158 | A0A1D8PCB0 | 22345606
r_2903: PE (1-18:1, 2-16:1) diacylglycerol (1-18:0, 2-16:1) acyltransferase, ER membrane | diglyceride (1-18:0, 2-16:1) + phosphatidylethanolamine (1-18:1, 2-16:1) ⇌ triglyceride (1-18:0, 2-16:1, 3-16:1) + 1-acylglycerophosphoethanolamine (18:1) | erm | 2.3.1.158 | A0A1D8PCB0 | 22345606
r_2964: PC (1-16:0, 2-16:1) diacylglycerol (1-18:0, 2-16:1) acyltransferase, ER membrane | diglyceride (1-18:0, 2-16:1) + phosphatidylcholine (1-16:0, 2-16:1) ⇌ triglyceride (1-18:0, 2-16:1, 3-16:1) + 1-acylglycerophosphocholine (16:0) | erm | 2.3.1.158 | A0A1D8PCB0 | 22345606
r_2965: PC (1-16:1, 2-16:1) diacylglycerol (1-18:0, 2-16:1) acyltransferase, ER membrane | diglyceride (1-18:0, 2-16:1) + phosphatidylcholine (1-16:1, 2-16:1) ⇌ triglyceride (1-18:0, 2-16:1, 3-16:1) + 1-acylglycerophosphocholine (16:1) | erm | 2.3.1.158 | A0A1D8PCB0 | 22345606
r_2967: PC (1-18:1, 2-16:1) diacylglycerol (1-18:0, 2-16:1) acyltransferase, ER membrane | diglyceride (1-18:0, 2-16:1) + phosphatidylcholine (1-18:1, 2-16:1) ⇌ triglyceride (1-18:0, 2-16:1, 3-16:1) + 1-acylglycerophosphocholine (18:1) | erm | 2.3.1.158 | A0A1D8PCB0 | 22345606
r_2971: PC (1-18:1, 2-18:1) diacylglycerol (1-18:0, 2-16:1) acyltransferase, ER membrane | diglyceride (1-18:0, 2-16:1) + phosphatidylcholine (1-18:1, 2-18:1) ⇌ triglyceride (1-18:0, 2-16:1, 3-18:1) + 1-acylglycerophosphocholine (18:1) | erm | 2.3.1.158 | A0A1D8PCB0 | 22345606
r_2904: PE (1-16:0, 2-18:1) diacylglycerol (1-18:0, 2-16:1) acyltransferase, ER membrane | diglyceride (1-18:0, 2-16:1) + phosphatidylethanolamine (1-16:0, 2-18:1) ⇌ triglyceride (1-18:0, 2-16:1, 3-18:1) + 1-acylglycerophosphoethanolamine (16:0) | erm | 2.3.1.158 | A0A1D8PCB0 | 22345606
r_2905: PE (1-16:1, 2-18:1) diacylglycerol (1-18:0, 2-16:1) acyltransferase, ER membrane | diglyceride (1-18:0, 2-16:1) + phosphatidylethanolamine (1-16:1, 2-18:1) ⇌ triglyceride (1-18:0, 2-16:1, 3-18:1) + 1-acylglycerophosphoethanolamine (16:1) | erm | 2.3.1.158 | A0A1D8PCB0 | 22345606
r_2906: PE (1-18:0, 2-18:1) diacylglycerol (1-18:0, 2-16:1) acyltransferase, ER membrane | diglyceride (1-18:0, 2-16:1) + phosphatidylethanolamine (1-18:0, 2-18:1) ⇌ triglyceride (1-18:0, 2-16:1, 3-18:1) + 1-acylglycerophosphoethanolamine (18:0) | erm | 2.3.1.158 | A0A1D8PCB0 | 22345606
r_2907: PE (1-18:1, 2-18:1) diacylglycerol (1-18:0, 2-16:1) acyltransferase, ER membrane | diglyceride (1-18:0, 2-16:1) + phosphatidylethanolamine (1-18:1, 2-18:1) ⇌ triglyceride (1-18:0, 2-16:1, 3-18:1) + 1-acylglycerophosphoethanolamine (18:1) | erm | 2.3.1.158 | A0A1D8PCB0 | 22345606
r_2968: PC (1-16:0, 2-18:1) diacylglycerol (1-18:0, 2-16:1) acyltransferase, ER membrane | diglyceride (1-18:0, 2-16:1) + phosphatidylcholine (1-16:0, 2-18:1) ⇌ triglyceride (1-18:0, 2-16:1, 3-18:1) + 1-acylglycerophosphocholine (16:0) | erm | 2.3.1.158 | A0A1D8PCB0 | 22345606
r_2969: PC (1-16:1, 2-18:1) diacylglycerol (1-18:0, 2-16:1) acyltransferase, ER membrane | diglyceride (1-18:0, 2-16:1) + phosphatidylcholine (1-16:1, 2-18:1) ⇌ triglyceride (1-18:0, 2-16:1, 3-18:1) + 1-acylglycerophosphocholine (16:1) | erm | 2.3.1.158 | A0A1D8PCB0 | 22345606
r_2970: PC (1-18:0, 2-18:1) diacylglycerol (1-18:0, 2-16:1) acyltransferase, ER membrane | diglyceride (1-18:0, 2-16:1) + phosphatidylcholine (1-18:0, 2-18:1) ⇌ triglyceride (1-18:0, 2-16:1, 3-18:1) + 1-acylglycerophosphocholine (18:0) | erm | 2.3.1.158 | A0A1D8PCB0 | 22345606
r_2974: PC (1-18:0, 2-16:1) diacylglycerol (1-18:1, 2-16:1) acyltransferase, ER membrane | diglyceride (1-18:1, 2-16:1) + phosphatidylcholine (1-18:0, 2-16:1) ⇌ triglyceride (1-18:1, 2-16:1, 3-16:1) + 1-acylglycerophosphocholine (18:0) | erm | 2.3.1.158 | A0A1D8PCB0 | 22345606
r_2908: PE (1-16:0, 2-16:1) diacylglycerol (1-18:1, 2-16:1) acyltransferase, ER membrane | diglyceride (1-18:1, 2-16:1) + phosphatidylethanolamine (1-16:0, 2-16:1) ⇌ triglyceride (1-18:1, 2-16:1, 3-16:1) + 1-acylglycerophosphoethanolamine (16:0) | erm | 2.3.1.158 | A0A1D8PCB0 | 22345606
r_2909: PE (1-16:1, 2-16:1) diacylglycerol (1-18:1, 2-16:1) acyltransferase, ER membrane | diglyceride (1-18:1, 2-16:1) + phosphatidylethanolamine (1-16:1, 2-16:1) ⇌ triglyceride (1-18:1, 2-16:1, 3-16:1) + 1-acylglycerophosphoethanolamine (16:1) | erm | 2.3.1.158 | A0A1D8PCB0 | 22345606
r_2910: PE (1-18:0, 2-16:1) diacylglycerol (1-18:1, 2-16:1) acyltransferase, ER membrane | diglyceride (1-18:1, 2-16:1) + phosphatidylethanolamine (1-18:0, 2-16:1) ⇌ triglyceride (1-18:1, 2-16:1, 3-16:1) + 1-acylglycerophosphoethanolamine (18:0) | erm | 2.3.1.158 | A0A1D8PCB0 | 22345606
r_2911: PE (1-18:1, 2-16:1) diacylglycerol (1-18:1, 2-16:1) acyltransferase, ER membrane | diglyceride (1-18:1, 2-16:1) + phosphatidylethanolamine (1-18:1, 2-16:1) ⇌ triglyceride (1-18:1, 2-16:1, 3-16:1) + 1-acylglycerophosphoethanolamine (18:1) | erm | 2.3.1.158 | A0A1D8PCB0 | 22345606
r_2972: PC (1-16:0, 2-16:1) diacylglycerol (1-18:1, 2-16:1) acyltransferase, ER membrane | diglyceride (1-18:1, 2-16:1) + phosphatidylcholine (1-16:0, 2-16:1) ⇌ triglyceride (1-18:1, 2-16:1, 3-16:1) + 1-acylglycerophosphocholine (16:0) | erm | 2.3.1.158 | A0A1D8PCB0 | 22345606
r_2973: PC (1-16:1, 2-16:1) diacylglycerol (1-18:1, 2-16:1) acyltransferase, ER membrane | diglyceride (1-18:1, 2-16:1) + phosphatidylcholine (1-16:1, 2-16:1) ⇌ triglyceride (1-18:1, 2-16:1, 3-16:1) + 1-acylglycerophosphocholine (16:1) | erm | 2.3.1.158 | A0A1D8PCB0 | 22345606
r_2975: PC (1-18:1, 2-16:1) diacylglycerol (1-18:1, 2-16:1) acyltransferase, ER membrane | diglyceride (1-18:1, 2-16:1) + phosphatidylcholine (1-18:1, 2-16:1) ⇌ triglyceride (1-18:1, 2-16:1, 3-16:1) + 1-acylglycerophosphocholine (18:1) | erm | 2.3.1.158 | A0A1D8PCB0 | 22345606
r_2979: PC (1-18:1, 2-18:1) diacylglycerol (1-18:1, 2-16:1) acyltransferase, ER membrane | diglyceride (1-18:1, 2-16:1) + phosphatidylcholine (1-18:1, 2-18:1) ⇌ triglyceride (1-18:1, 2-16:1, 3-18:1) + 1-acylglycerophosphocholine (18:1) | erm | 2.3.1.158 | A0A1D8PCB0 | 22345606
r_2912: PE (1-16:0, 2-18:1) diacylglycerol (1-18:1, 2-16:1) acyltransferase, ER membrane | diglyceride (1-18:1, 2-16:1) + phosphatidylethanolamine (1-16:0, 2-18:1) ⇌ triglyceride (1-18:1, 2-16:1, 3-18:1) + 1-acylglycerophosphoethanolamine (16:0) | erm | 2.3.1.158 | A0A1D8PCB0 | 22345606
r_2913: PE (1-16:1, 2-18:1) diacylglycerol (1-18:1, 2-16:1) acyltransferase, ER membrane | diglyceride (1-18:1, 2-16:1) + phosphatidylethanolamine (1-16:1, 2-18:1) ⇌ triglyceride (1-18:1, 2-16:1, 3-18:1) + 1-acylglycerophosphoethanolamine (16:1) | erm | 2.3.1.158 | A0A1D8PCB0 | 22345606
r_2914: PE (1-18:0, 2-18:1) diacylglycerol (1-18:1, 2-16:1) acyltransferase, ER membrane | diglyceride (1-18:1, 2-16:1) + phosphatidylethanolamine (1-18:0, 2-18:1) ⇌ triglyceride (1-18:1, 2-16:1, 3-18:1) + 1-acylglycerophosphoethanolamine (18:0) | erm | 2.3.1.158 | A0A1D8PCB0 | 22345606
r_2915: PE (1-18:1, 2-18:1) diacylglycerol (1-18:1, 2-16:1) acyltransferase, ER membrane | diglyceride (1-18:1, 2-16:1) + phosphatidylethanolamine (1-18:1, 2-18:1) ⇌ triglyceride (1-18:1, 2-16:1, 3-18:1) + 1-acylglycerophosphoethanolamine (18:1) | erm | 2.3.1.158 | A0A1D8PCB0 | 22345606
r_2976: PC (1-16:0, 2-18:1) diacylglycerol (1-18:1, 2-16:1) acyltransferase, ER membrane | diglyceride (1-18:1, 2-16:1) + phosphatidylcholine (1-16:0, 2-18:1) ⇌ triglyceride (1-18:1, 2-16:1, 3-18:1) + 1-acylglycerophosphocholine (16:0) | erm | 2.3.1.158 | A0A1D8PCB0 | 22345606
r_2977: PC (1-16:1, 2-18:1) diacylglycerol (1-18:1, 2-16:1) acyltransferase, ER membrane | diglyceride (1-18:1, 2-16:1) + phosphatidylcholine (1-16:1, 2-18:1) ⇌ triglyceride (1-18:1, 2-16:1, 3-18:1) + 1-acylglycerophosphocholine (16:1) | erm | 2.3.1.158 | A0A1D8PCB0 | 22345606
r_2978: PC (1-18:0, 2-18:1) diacylglycerol (1-18:1, 2-16:1) acyltransferase, ER membrane | diglyceride (1-18:1, 2-16:1) + phosphatidylcholine (1-18:0, 2-18:1) ⇌ triglyceride (1-18:1, 2-16:1, 3-18:1) + 1-acylglycerophosphocholine (18:0) | erm | 2.3.1.158 | A0A1D8PCB0 | 22345606
r_2982: PC (1-18:0, 2-16:1) diacylglycerol (1-16:0, 2-18:1) acyltransferase, ER membrane | diglyceride (1-16:0, 2-18:1) + phosphatidylcholine (1-18:0, 2-16:1) ⇌ triglyceride (1-16:0, 2-18:1, 3-16:1) + 1-acylglycerophosphocholine (18:0) | erm | 2.3.1.158 | A0A1D8PCB0 | 22345606
r_2916: PE (1-16:0, 2-16:1) diacylglycerol (1-16:0, 2-18:1) acyltransferase, ER membrane | diglyceride (1-16:0, 2-18:1) + phosphatidylethanolamine (1-16:0, 2-16:1) ⇌ triglyceride (1-16:0, 2-18:1, 3-16:1) + 1-acylglycerophosphoethanolamine (16:0) | erm | 2.3.1.158 | A0A1D8PCB0 | 22345606
r_2917: PE (1-16:1, 2-16:1) diacylglycerol (1-16:0, 2-18:1) acyltransferase, ER membrane | diglyceride (1-16:0, 2-18:1) + phosphatidylethanolamine (1-16:1, 2-16:1) ⇌ triglyceride (1-16:0, 2-18:1, 3-16:1) + 1-acylglycerophosphoethanolamine (16:1) | erm | 2.3.1.158 | A0A1D8PCB0 | 22345606
r_2918: PE (1-18:0, 2-16:1) diacylglycerol (1-16:0, 2-18:1) acyltransferase, ER membrane | diglyceride (1-16:0, 2-18:1) + phosphatidylethanolamine (1-18:0, 2-16:1) ⇌ triglyceride (1-16:0, 2-18:1, 3-16:1) + 1-acylglycerophosphoethanolamine (18:0) | erm | 2.3.1.158 | A0A1D8PCB0 | 22345606
r_2919: PE (1-18:1, 2-16:1) diacylglycerol (1-16:0, 2-18:1) acyltransferase, ER membrane | diglyceride (1-16:0, 2-18:1) + phosphatidylethanolamine (1-18:1, 2-16:1) ⇌ triglyceride (1-16:0, 2-18:1, 3-16:1) + 1-acylglycerophosphoethanolamine (18:1) | erm | 2.3.1.158 | A0A1D8PCB0 | 22345606